A KEGG organism pathway
Organism: Salmonella enterica subsp. enterica serovar Tennessee (Prokaryotes > Bacteria > Enterobacteria > Salmonella)
Derived from the reference map by orthology, which does not show that the pathway is active here.

Genes
  SEET0819_13925: endonuclease III [K10773; EC 3.2.2.-, 4.2.99.18]
  SEET0819_20420: uracil-DNA glycosylase [K03648; EC 3.2.2.27]
  SEET0819_22530: adenine glycosylase [K03575; EC 3.2.2.31]
  SEET0819_02390: formamidopyrimidine-DNA glycosylase [K10563; EC 3.2.2.23, 4.2.99.18]
  SEET0819_10555: endonuclease VIII [K05522; EC 3.2.2.-, 4.2.99.18]
  SEET0819_17720: 3-methyladenine DNA glycosylase [K01247; EC 3.2.2.21]
  SEET0819_01940: 3-methyladenine DNA glycosylase [K01246; EC 3.2.2.20]
  SEET0819_23070: formamidopyrimidine-DNA glycosylase [K03649; EC 3.2.2.28]
  SEET0819_13160: exonuclease III [K01142; EC 3.1.11.2]
  SEET0819_18190: endonuclease IV [K01151; EC 3.1.21.2]
  SEET0819_03830: DNA polymerase I [K02335; EC 2.7.7.7]
  SEET0819_22185: ssDNA exonuclease RecJ [K07462; EC 3.1.-.-]
  ligB (SEET0819_02490): NAD-dependent DNA ligase LigB [K01972; EC 6.5.1.2]
  ligA (SEET0819_19585): NAD-dependent DNA ligase LigA [K01972; EC 6.5.1.2]

Name of this pathway: Base excision repair - Salmonella enterica subsp. enterica serovar Tennessee
KEGG pathway senc03410
Class: Genetic Information Processing > Replication and repair

Base excision repair (BER) is the predominant DNA damage repair pathway for the processing of small base lesions, derived from oxidation and alkylation damages. BER is normally defined as DNA repair initiated by lesion-specific DNA glycosylases and completed by either of the two sub-pathways: short-patch BER where only one nucleotide is replaced and long-patch BER where 2-13 nucleotides are replaced. Each sub-pathway of BER relies on the formation of protein complexes that assemble at the site of the DNA lesion and facilitate repair in a coordinated fashion. This process of complex formation appears to provide an increase in specificity and efficiency to the BER pathway, thereby facilitating the maintenance of genome integrity by preventing the accumulation of highly toxic repair intermediates.
